Glycerophospholipid metabolism in Enterococcus faecium E0679
Subsystem of AGORA2 Enterococcus faecium E0679, a genome-scale metabolic model of Enterococcus faecium E0679, version 2.01. It holds 112 reactions and 18 genes.

1. 14-methyl-hexa-decanoyl-ACP[acyl-carrier-protein] transferase, EC 2.3.1.180
   14-methyl-hexa-decanoyl-ACP + CoA ⇌ acyl carrier protein + fa12coa,Anteiso-C17:0 CoA Anteisoheptadecanoyl-CoA  (cytosol)
   Genes: OGI_RS06750

2. 2-methylbutanoyl-CoA[acyl-carrier-protein] transferase, EC 2.3.1.180
   2-methylbutanoyl-CoA(4-) + acyl carrier protein ⇌ 2-methylbutanoyl-ACP,2-methylbutyryl-ACP + CoA  (cytosol)
   Genes: OGI_RS06750

3. 12-methyl-tetra-decanoyl-ACP[acyl-carrier-protein] transferase, EC 2.3.1.180
   12-methyl-tetra-decanoyl-ACP + CoA ⇌ acyl carrier protein + fa4coa,Anteiso-C15:0 CoA Anteisopentadecanoyl-CoA  (cytosol)
   Genes: OGI_RS06750

4. 2-methylpropionyl-CoA[acyl-carrier-protein] transferase, EC 2.3.1.180
   acyl carrier protein + isobutyryl-CoA(4-) ⇌ 2-methylpropionyl-ACP,isobutyryl-ACP + CoA  (cytosol)
   Genes: OGI_RS06750

5. 14-methyl-pentadecanoyl-ACP[acyl-carrier-protein] transferase, EC 2.3.1.180
   14-methyl-pentadecanoyl-ACP + CoA ⇌ acyl carrier protein + fa6coa,Iso-C16:0 CoA Isohexadecanoyl-CoA  (cytosol)
   Genes: OGI_RS06750

6. 15-methyl-hexa-decanoyl-ACP[acyl-carrier-protein] transferase, EC 2.3.1.180
   15-methyl-hexa-decanoyl-ACP + CoA ⇌ acyl carrier protein + fa11coa, Iso-C17:0 CoA Isoheptadecanoyl-CoA  (cytosol)
   Genes: OGI_RS06750

7. 13-methyl-tetra-decanoyl-ACP[acyl-carrier-protein] transferase, EC 2.3.1.180
   13-methyl-tetra-decanoyl-ACP + CoA ⇌ acyl carrier protein + fa3coa,Iso-C15:0 CoA Isopentadecanoyl-CoA  (cytosol)
   Genes: OGI_RS06750

8. 12-methyl-tridecanoyl-ACP[acyl-carrier-protein] transferase, EC 2.3.1.180
   12-methyl-tridecanoyl-ACP + CoA ⇌ acyl carrier protein + fa1coa,Iso-C14:0 CoA Isotetradecanoyl-CoA  (cytosol)
   Genes: OGI_RS06750

9. 3-methylbutanoyl-CoA[acyl-carrier-protein] transferase, EC 2.3.1.180
   acyl carrier protein + Isovaleryl-CoA ⇌ 3-methylbutanoyl-ACP,isovaleryl-ACP + CoA  (cytosol)
   Genes: OGI_RS06750

10. hexadecanoyl-ACP[acyl-carrier-protein] transferase, EC 2.3.1.180
   CoA + Palmitoyl-ACP (n-C16:0ACP) ⇌ acyl carrier protein + Palmitoyl-CoA (n-C16:0CoA)  (cytosol)
   Genes: OGI_RS06750

11. stearyl-ACP[acyl-carrier-protein] transferase, EC 2.3.1.180
   CoA + Octadecanoyl-ACP (n-C18:0ACP) ⇌ acyl carrier protein + Stearoyl-CoA (n-C18:0CoA)  (cytosol)
   Genes: OGI_RS06750

12. tetradecanoyl-ACP[acyl-carrier-protein] transferase, EC 2.3.1.180
   CoA + Myristoyl-ACP (n-C14:0ACP) ⇌ acyl carrier protein + Tetradecanoyl-CoA (n-C14:0CoA)  (cytosol)
   Genes: OGI_RS06750

13. myristoyl-1-acylglycerol-3-phosphate O-acyltransferase, EC 2.3.1.51
   1-tetradecanoyl-sn-glycerol 3-phosphate + Tetradecanoyl-CoA (n-C14:0CoA) → CoA + 1,2-ditetradecanoyl-sn-glycerol 3-phosphate  (cytosol)
   Genes: OGI_RS08855

14. CDP-diacylglycerol synthetase (n-C14:0), EC 2.7.7.41
   CTP + H+ + 1,2-ditetradecanoyl-sn-glycerol 3-phosphate → CDP-1,2-ditetradecanoylglycerol + Diphosphate  (cytosol)
   Genes: OGI_RS03460

15. Phosphatidylglycerol synthase (n-C14:0), EC 2.7.8.5
   CDP-1,2-ditetradecanoylglycerol + Glycerol 3-phosphate → CMP + H+ + Phosphatidylglycerophosphate (ditetradecanoyl, n-C14:0)  (cytosol)
   Genes: OGI_RS13795

16. stearoyl-1-acylglycerol-3-phosphate O-acyltransferase, EC 2.3.1.51
   1-octadecanoyl-sn-glycerol 3-phosphate + Stearoyl-CoA (n-C18:0CoA) → CoA + 1,2-dioctadecanoyl-sn-glycerol 3-phosphate  (cytosol)
   Genes: OGI_RS08855

17. CDP-diacylglycerol synthetase (n-C18:0), EC 2.7.7.41
   CTP + H+ + 1,2-dioctadecanoyl-sn-glycerol 3-phosphate → CDP-1,2-dioctadecanoylglycerol + Diphosphate  (cytosol)
   Genes: OGI_RS03460

18. Phosphatidylglycerol synthase (n-C18:0), EC 2.7.8.5
   CDP-1,2-dioctadecanoylglycerol + Glycerol 3-phosphate → CMP + H+ + Phosphatidylglycerophosphate (dioctadecanoyl, n-C18:0)  (cytosol)
   Genes: OGI_RS13795

19. phosphatidylglycerol phosphate phosphatase (n-C18:0), EC 3.1.3.27
   H2O + Phosphatidylglycerophosphate (dioctadecanoyl, n-C18:0) → Phosphatidylglycerol (dioctadecanoyl, n-C18:0) + phosphate  (cytosol)

20. stearoyl-cardiolipin synthase, EC 2.7.8.-
   2 Phosphatidylglycerol (dioctadecanoyl, n-C18:0) ⇌ cardiolipin (tetraoctadecanoyl, n-C18:0) + Glycerol  (cytosol)
   Genes: OGI_RS06365 or OGI_RS09925

21. myristoyl-cardiolipin synthase, EC 2.7.8.-
   2 Phosphatidylglycerol (ditetradecanoyl, n-C14:0) ⇌ cardiolipin (tetratetradecanoyl, n-C14:0) + Glycerol  (cytosol)
   Genes: OGI_RS06365 or OGI_RS09925

22. palmitoyl-cardiolipin synthase, EC 2.7.8.-
   2 Phosphatidylglycerol (dihexadecanoyl, n-C16:0) ⇌ cardiolipin (tetrahexadecanoyl, n-C16:0) + Glycerol  (cytosol)
   Genes: OGI_RS09925 or OGI_RS06365

23. anteisopentadecanoyl-cardiolipin synthase, EC 2.7.8.-
   2 Phosphatidylglycerol (12-methyl-tetradecanoyl, anteiso-C15) ⇌ cardiolipin (12-methyl-tetradecanoyl, anteiso-C15) + Glycerol  (cytosol)
   Genes: OGI_RS09925 or OGI_RS06365

24. anteisoheptadecanoyl-cardiolipin synthase, EC 2.7.8.-
   2 Phosphatidylglycerol (14-methyl-hexadecanoyl, anteiso-C17) ⇌ cardiolipin (14-methyl-hexadecanoyl, anteiso-C17) + Glycerol  (cytosol)
   Genes: OGI_RS06365 or OGI_RS09925

25. isotetradecanoyl-cardiolipin synthase, EC 2.7.8.-
   2 Phosphatidylglycerol (12-methyltridecanoyl, iso-C14) ⇌ cardiolipin (12-methyl-tridecanoyl, iso-C14) + Glycerol  (cytosol)
   Genes: OGI_RS06365 or OGI_RS09925

26. isopentadecanoyl-cardiolipin synthase, EC 2.7.8.-
   2 Phosphatidylglycerol (13-methyltetradecanoyl, iso-C15) ⇌ cardiolipin (13-methyl-tetradecanoyl, iso-C15) + Glycerol  (cytosol)
   Genes: OGI_RS06365 or OGI_RS09925

27. isohexadecanoyl-cardiolipin synthase, EC 2.7.8.-
   2 Phosphatidylglycerol (14-methylpentadecanoyl, iso-C16) ⇌ cardiolipin (14-methyl-pentadecanoyl, iso-C16) + Glycerol  (cytosol)
   Genes: OGI_RS09925 or OGI_RS06365

28. isoheptadecanoyl-cardiolipin synthase, EC 2.7.8.-
   2 Phosphatidylglycerol (15-methyl-hexadecanoyl, iso-C17) ⇌ cardiolipin (15-methyl-hexadecanoyl, iso-C17) + Glycerol  (cytosol)
   Genes: OGI_RS09925 or OGI_RS06365

29. Glycerol dehydrogenase, EC 1.1.1.6
   Glycerol + NAD+ → glycerone + H+ + NADH  (cytosol)
   Genes: OGI_RS14255 or OGI_RS04355

30. Glycerol Kinase, EC 2.7.1.30
   ATP + Glycerol → ADP + Glycerol 3-phosphate + H+  (cytosol)
   Genes: OGI_RS11925

31. glycerol-3-phosphate acyltransferase (C12:0), EC 2.3.1.15
   Dodecanoyl-ACP (n-C12:0ACP) + Glycerol 3-phosphate → 1-acyl-sn-glycerol 3-phosphate(2-) + acyl carrier protein  (cytosol)
   Genes: OGI_RS06015 and OGI_RS12790

32. 1-tetradecanoyl-sn-glycerol 3-phosphate O-acyltransferase (n-C12:0), EC 2.3.1.51
   1-acyl-sn-glycerol 3-phosphate(2-) + Dodecanoyl-ACP (n-C12:0ACP) → acyl carrier protein + 1,2-didodecanoyl-sn-glycerol 3-phosphate  (cytosol)
   Genes: OGI_RS08855

33. CDP-diacylglycerol synthetase (n-C12:0), EC 2.7.7.41
   CTP + H+ + 1,2-didodecanoyl-sn-glycerol 3-phosphate → CDP-1,2-didodecanoylglycerol + Diphosphate  (cytosol)
   Genes: OGI_RS03460

34. Phosphatidylglycerol synthase (n-C12:0), EC 2.7.8.5
   CDP-1,2-didodecanoylglycerol + Glycerol 3-phosphate → CMP + H+ + Phosphatidylglycerophosphate (didodecanoyl, n-C12:0)  (cytosol)
   Genes: OGI_RS13795

35. glycerol-3-phosphate acyltransferase (C14:0), EC 2.3.1.15
   Glycerol 3-phosphate + Myristoyl-ACP (n-C14:0ACP) → 1-tetradecanoyl-sn-glycerol 3-phosphate + acyl carrier protein  (cytosol)
   Genes: OGI_RS12790 and OGI_RS06015

36. 1-tetradecanoyl-sn-glycerol 3-phosphate O-acyltransferase (n-C14:0), EC 2.3.1.51
   1-tetradecanoyl-sn-glycerol 3-phosphate + Myristoyl-ACP (n-C14:0ACP) → acyl carrier protein + 1,2-ditetradecanoyl-sn-glycerol 3-phosphate  (cytosol)
   Genes: OGI_RS08855

37. glycerol-3-phosphate acyltransferase (C14:1), EC 2.3.1.15
   Glycerol 3-phosphate + cis-tetradec-7-enoyl-[acyl-carrier protein] (n-C14:1) → 1-tetradec-7-enoyl-sn-glycerol 3-phosphate + acyl carrier protein  (cytosol)
   Genes: OGI_RS12790 and OGI_RS06015

38. 1-tetradec-7-enoyl-sn-glycerol 3-phosphate O-acyltransferase (n-C14:1), EC 2.3.1.51
   1-tetradec-7-enoyl-sn-glycerol 3-phosphate + cis-tetradec-7-enoyl-[acyl-carrier protein] (n-C14:1) → acyl carrier protein + 1,2-ditetradec-7-enoyl-sn-glycerol 3-phosphate  (cytosol)
   Genes: OGI_RS08855

39. CDP-diacylglycerol synthetase (n-C14:1), EC 2.7.7.41
   CTP + H+ + 1,2-ditetradec-7-enoyl-sn-glycerol 3-phosphate → CDP-1,2-ditetradec-7-enoylglycerol + Diphosphate  (cytosol)
   Genes: OGI_RS03460

40. Phosphatidylglycerol synthase (n-C14:1), EC 2.7.8.5
   CDP-1,2-ditetradec-7-enoylglycerol + Glycerol 3-phosphate → CMP + H+ + Phosphatidylglycerophosphate (ditetradec-7-enoyl, n-C14:1)  (cytosol)
   Genes: OGI_RS13795

41. glycerol-3-phosphate acyltransferase (C16:0), EC 2.3.1.15
   Glycerol 3-phosphate + Palmitoyl-ACP (n-C16:0ACP) → 1-hexadecanoyl-sn-glycerol 3-phosphate + acyl carrier protein  (cytosol)
   Genes: OGI_RS06015 and OGI_RS12790

42. palmitoyl-1-acylglycerol-3-phosphate O-acyltransferase, EC 2.3.1.51
   1-hexadecanoyl-sn-glycerol 3-phosphate + Palmitoyl-CoA (n-C16:0CoA) → CoA + 1,2-dihexadecanoyl-sn-glycerol 3-phosphate  (cytosol)
   Genes: OGI_RS08855

43. CDP-diacylglycerol synthetase (n-C16:0), EC 2.7.7.41
   CTP + H+ + 1,2-dihexadecanoyl-sn-glycerol 3-phosphate → CDP-1,2-dihexadecanoylglycerol + Diphosphate  (cytosol)
   Genes: OGI_RS03460

44. Phosphatidylglycerol synthase (n-C16:0), EC 2.7.8.5
   CDP-1,2-dihexadecanoylglycerol + Glycerol 3-phosphate → CMP + H+ + Phosphatidylglycerophosphate (dihexadecanoyl, n-C16:0)  (cytosol)
   Genes: OGI_RS13795

45. 1-hexadecanoyl-sn-glycerol 3-phosphate O-acyltransferase (n-C16:0), EC 2.3.1.51
   1-hexadecanoyl-sn-glycerol 3-phosphate + Palmitoyl-ACP (n-C16:0ACP) → acyl carrier protein + 1,2-dihexadecanoyl-sn-glycerol 3-phosphate  (cytosol)
   Genes: OGI_RS08855

46. glycerol-3-phosphate acyltransferase (C16:1), EC 2.3.1.15
   Glycerol 3-phosphate + cis-hexadec-9-enoyl-[acyl-carrier protein] (n-C16:1) → 1-hexadec-9-enoyl-sn-glycerol 3-phosphate + acyl carrier protein  (cytosol)
   Genes: OGI_RS06015 and OGI_RS12790

47. 1-hexadec-7-enoyl-sn-glycerol 3-phosphate O-acyltransferase (n-C16:1), EC 2.3.1.51
   1-hexadec-9-enoyl-sn-glycerol 3-phosphate + cis-hexadec-9-enoyl-[acyl-carrier protein] (n-C16:1) → acyl carrier protein + 1,2-dihexadec-9-enoyl-sn-glycerol 3-phosphate  (cytosol)
   Genes: OGI_RS08855

48. CDP-diacylglycerol synthetase (n-C16:1), EC 2.7.7.41
   CTP + H+ + 1,2-dihexadec-9-enoyl-sn-glycerol 3-phosphate → CDP-1,2-dihexadec-9-enoylglycerol + Diphosphate  (cytosol)
   Genes: OGI_RS03460

49. Phosphatidylglycerol synthase (n-C16:1), EC 2.7.8.5
   CDP-1,2-dihexadec-9-enoylglycerol + Glycerol 3-phosphate → CMP + H+ + Phosphatidylglycerophosphate (dihexadec-9-enoyl, n-C16:1)  (cytosol)
   Genes: OGI_RS13795

50. glycerol-3-phosphate acyltransferase (C18:0), EC 2.3.1.15
   Glycerol 3-phosphate + Octadecanoyl-ACP (n-C18:0ACP) → 1-octadecanoyl-sn-glycerol 3-phosphate + acyl carrier protein  (cytosol)
   Genes: OGI_RS06015 and OGI_RS12790

51. 1-octadecanoyl-sn-glycerol 3-phosphate O-acyltransferase (n-C18:0), EC 2.3.1.51
   1-octadecanoyl-sn-glycerol 3-phosphate + Octadecanoyl-ACP (n-C18:0ACP) → acyl carrier protein + 1,2-dioctadecanoyl-sn-glycerol 3-phosphate  (cytosol)
   Genes: OGI_RS08855

52. glycerol-3-phosphate acyltransferase (C18:1), EC 2.3.1.15
   Glycerol 3-phosphate + cis-octadec-11-enoyl-[acyl-carrier protein] (n-C18:1) → 1-octadec-11-enoyl-sn-glycerol 3-phosphate + acyl carrier protein  (cytosol)
   Genes: OGI_RS06015 and OGI_RS12790

53. 1-octadec-7-enoyl-sn-glycerol 3-phosphate O-acyltransferase (n-C18:1), EC 2.3.1.51
   1-octadec-11-enoyl-sn-glycerol 3-phosphate + cis-octadec-11-enoyl-[acyl-carrier protein] (n-C18:1) → acyl carrier protein + 1,2-dioctadec-11-enoyl-sn-glycerol 3-phosphate  (cytosol)
   Genes: OGI_RS08855

54. CDP-diacylglycerol synthetase (n-C18:1), EC 2.7.7.41
   CTP + H+ + 1,2-dioctadec-11-enoyl-sn-glycerol 3-phosphate → CDP-1,2-dioctadec-11-enoylglycerol + Diphosphate  (cytosol)
   Genes: OGI_RS03460

55. Phosphatidylglycerol synthase (n-C18:1), EC 2.7.8.5
   CDP-1,2-dioctadec-11-enoylglycerol + Glycerol 3-phosphate → CMP + H+ + Phosphatidylglycerophosphate (dioctadec-11-enoyl, n-C18:1)  (cytosol)
   Genes: OGI_RS13795

56. anteisopentadecanoyl-glycerol-3-phosphate O-acyltransferase, EC 2.3.1.15
   fa4coa,Anteiso-C15:0 CoA Anteisopentadecanoyl-CoA + Glycerol 3-phosphate + H+ → 1-anteisopentadecanoyl-sn-glycerol 3-phosphate (12-methyl-tetradecanoyl, anteiso-C15) + CoA  (cytosol)
   Genes: OGI_RS12790 and OGI_RS06015

57. anteisopentadecanoyl-1-acylglycerol-3-phosphate O-acyltransferase, EC 2.3.1.51
   1-anteisopentadecanoyl-sn-glycerol 3-phosphate (12-methyl-tetradecanoyl, anteiso-C15) + fa4coa,Anteiso-C15:0 CoA Anteisopentadecanoyl-CoA → CoA + H+ + 1,2-dianteisopentadecanoyl-sn-glycerol 3-phosphate (12-methyl-tetradecanoyl, anteiso-C15)  (cytosol)
   Genes: OGI_RS08855

58. anteisopentadecanoyl-phosphatidate cytidylyltransferase, EC 2.7.7.41
   CTP + H+ + 1,2-dianteisopentadecanoyl-sn-glycerol 3-phosphate (12-methyl-tetradecanoyl, anteiso-C15) → CDP-1,2-dianteisopentadecanoylglycerol (12-methyl-tetradecanoyl, anteiso-C15) + Diphosphate  (cytosol)
   Genes: OGI_RS03460

59. anteisopentadecanoyl-CDPdiacylglycerolsn-glycerol-3-phosphate 3-phosphatidyltransferase, EC 2.7.8.5
   CDP-1,2-dianteisopentadecanoylglycerol (12-methyl-tetradecanoyl, anteiso-C15) + Glycerol 3-phosphate → CMP + H+ + Phosphatidylglycerophosphate (12-methyl-tetradecanoyl, anteiso-C15)  (cytosol)
   Genes: OGI_RS13795

60. anteisoheptadecanoyl-glycerol-3-phosphate O-acyltransferase, EC 2.3.1.15
   fa12coa,Anteiso-C17:0 CoA Anteisoheptadecanoyl-CoA + Glycerol 3-phosphate → 1-anteisoheptadecanoyl-sn-glycerol 3-phosphate (14-methyl-hexadecanoyl, anteiso-C17) + CoA  (cytosol)
   Genes: OGI_RS12790 and OGI_RS06015

61. anteisoheptadecanoyl-1-acylglycerol-3-phosphate O-acyltransferase, EC 2.3.1.51
   1-anteisoheptadecanoyl-sn-glycerol 3-phosphate (14-methyl-hexadecanoyl, anteiso-C17) + fa12coa,Anteiso-C17:0 CoA Anteisoheptadecanoyl-CoA → CoA + 1,2-dianteisoheptadecanoyl-sn-glycerol 3-phosphate (14-methyl-hexadecanoyl, anteiso-C17)  (cytosol)
   Genes: OGI_RS08855

62. anteisoheptadecanoyl-phosphatidate cytidylyltransferase, EC 2.7.7.41
   CTP + H+ + 1,2-dianteisoheptadecanoyl-sn-glycerol 3-phosphate (14-methyl-hexadecanoyl, anteiso-C17) → CDP-1,2-dianteisoheptadecanoylglycerol (14-methyl-hexadecanoyl, anteiso-C17) + Diphosphate  (cytosol)
   Genes: OGI_RS03460

63. anteisoheptadecanoyl-CDPdiacylglycerolsn-glycerol-3-phosphate 3-phosphatidyltransferase, EC 2.7.8.5
   CDP-1,2-dianteisoheptadecanoylglycerol (14-methyl-hexadecanoyl, anteiso-C17) + Glycerol 3-phosphate → CMP + H+ + Phosphatidylglycerophosphate (14-methyl-hexadecanoyl, anteiso-C17)  (cytosol)
   Genes: OGI_RS13795

64. anteisoheptadecanoyl-Phosphatidylglycerophosphate phosphohydrolase, EC 3.1.3.27
   H2O + Phosphatidylglycerophosphate (14-methyl-hexadecanoyl, anteiso-C17) → Phosphatidylglycerol (14-methyl-hexadecanoyl, anteiso-C17) + phosphate  (cytosol)

65. anteisoheptadecanoyl-CDPdiacylglycerol-serine O-phosphatidyltransferase, EC 2.7.8.8
   CDP-1,2-dianteisoheptadecanoylglycerol (14-methyl-hexadecanoyl, anteiso-C17) + L-serine → CMP + H+ + Phosphatidylserine (14-methyl-hexadecanoyl, anteiso-C17)  (cytosol)

66. anteisoheptadecanoyl-phosphatidylserine decarboxylase, EC 4.1.1.65
   H+ + Phosphatidylserine (14-methyl-hexadecanoyl, anteiso-C17) → CO2 + Phosphatidylethanolamine (14-methyl-hexadecanoyl, anteiso-C17)  (cytosol)

67. anteisoheptadecanoyl-phosphatidic acid phosphatase, EC 3.1.3.4
   H2O + 1,2-dianteisoheptadecanoyl-sn-glycerol 3-phosphate (14-methyl-hexadecanoyl, anteiso-C17) → 1,2-Dianteisoheptadecanoyl-sn-glycerol + phosphate  (cytosol)

68. anteisoheptadecanoyl-UDP-glucosyltransferase (monoglucosyl)
   1,2-Dianteisoheptadecanoyl-sn-glycerol + UDPglucose ⇌ H+ + Monoglucosyl-1,2 dianteisoheptadecanoylglycerol + UDP  (cytosol)

69. anteisoheptadecanoyl-UDP-glucosyltransferase (diglucosyl)
   Monoglucosyl-1,2 dianteisoheptadecanoylglycerol + UDPglucose ⇌ Diglucosyl-1,2 dianteisoheptadecanoylglycerol + H+ + UDP  (cytosol)

70. anteisoheptadecanoyl-Diacylglycerol kinase, EC 2.7.1.107
   1,2-Dianteisoheptadecanoyl-sn-glycerol + ATP → ADP + H+ + 1,2-dianteisoheptadecanoyl-sn-glycerol 3-phosphate (14-methyl-hexadecanoyl, anteiso-C17)  (cytosol)
   Genes: OGI_RS09705

71. isotetradecanoyl-glycerol-3-phosphate O-acyltransferase, EC 2.3.1.15
   Glycerol 3-phosphate + H+ + fa1coa,Iso-C14:0 CoA Isotetradecanoyl-CoA → 1-isotetradecanoyl-sn-glycerol 3-phosphate (12-methyl-tridecanoyl, iso-C14) + CoA  (cytosol)
   Genes: OGI_RS06015 and OGI_RS12790

72. isotetradecanoyl-1-acylglycerol-3-phosphate O-acyltransferase, EC 2.3.1.51
   1-isotetradecanoyl-sn-glycerol 3-phosphate (12-methyl-tridecanoyl, iso-C14) + fa1coa,Iso-C14:0 CoA Isotetradecanoyl-CoA → CoA + H+ + 1,2-diisotetradecanoyl-sn-glycerol 3-phosphate (12-methyl-tridecanoyl, iso-C14)  (cytosol)
   Genes: OGI_RS08855

73. isotetradecanoyl-phosphatidate cytidylyltransferase, EC 2.7.7.41
   CTP + H+ + 1,2-diisotetradecanoyl-sn-glycerol 3-phosphate (12-methyl-tridecanoyl, iso-C14) → CDP-1,2-diisotetradecanoylglycerol (12-methyl-tridecanoyl, iso-C14) + Diphosphate  (cytosol)
   Genes: OGI_RS03460

74. isotetradecanoyl-CDPdiacylglycerolsn-glycerol-3-phosphate 3-phosphatidyltransferase, EC 2.7.8.5
   CDP-1,2-diisotetradecanoylglycerol (12-methyl-tridecanoyl, iso-C14) + Glycerol 3-phosphate → CMP + H+ + Phosphatidylglycerophosphate (12-methyltridecanoyl, iso-C14)  (cytosol)
   Genes: OGI_RS13795

75. isopentadecanoyl-glycerol-3-phosphate O-acyltransferase, EC 2.3.1.15
   Glycerol 3-phosphate + H+ + fa3coa,Iso-C15:0 CoA Isopentadecanoyl-CoA → 1-isopentadecanoyl-sn-glycerol 3-phosphate (13-methyl-tetradecanoyl, iso-C15) + CoA  (cytosol)
   Genes: OGI_RS06015 and OGI_RS12790

76. isopentadecanoyl-1-acylglycerol-3-phosphate O-acyltransferase, EC 2.3.1.51
   1-isopentadecanoyl-sn-glycerol 3-phosphate (13-methyl-tetradecanoyl, iso-C15) + fa3coa,Iso-C15:0 CoA Isopentadecanoyl-CoA → CoA + H+ + 1,2-diisopentadecanoyl-sn-glycerol 3-phosphate (13-methyl-tetradecanoyl, iso-C15)  (cytosol)
   Genes: OGI_RS08855

77. isopentadecanoyl-phosphatidate cytidylyltransferase, EC 2.7.7.41
   CTP + H+ + 1,2-diisopentadecanoyl-sn-glycerol 3-phosphate (13-methyl-tetradecanoyl, iso-C15) → CDP-1,2-diisopentadecanoylglycerol (13-methyl-tetradecanoyl, iso-C15) + Diphosphate  (cytosol)
   Genes: OGI_RS03460

78. isopentadecanoyl-CDPdiacylglycerolsn-glycerol-3-phosphate 3-phosphatidyltransferase, EC 2.7.8.5
   CDP-1,2-diisopentadecanoylglycerol (13-methyl-tetradecanoyl, iso-C15) + Glycerol 3-phosphate → CMP + H+ + Phosphatidylglycerophosphate (13-methyltetradecanoyl, iso-C15)  (cytosol)
   Genes: OGI_RS13795

79. isohexadecanoyl-glycerol-3-phosphate O-acyltransferase, EC 2.3.1.15
   Glycerol 3-phosphate + H+ + fa6coa,Iso-C16:0 CoA Isohexadecanoyl-CoA → 1-isohexadecanoyl-sn-glycerol 3-phosphate (14-methyl-pentadecanoyl, iso-C16) + CoA  (cytosol)
   Genes: OGI_RS12790 and OGI_RS06015

80. isohexadecanoyl-1-acylglycerol-3-phosphate O-acyltransferase, EC 2.3.1.51
   1-isohexadecanoyl-sn-glycerol 3-phosphate (14-methyl-pentadecanoyl, iso-C16) + fa6coa,Iso-C16:0 CoA Isohexadecanoyl-CoA → CoA + H+ + 1,2-diisohexadecanoyl-sn-glycerol 3-phosphate (14-methyl-pentadecanoyl, iso-C16)  (cytosol)
   Genes: OGI_RS08855

81. isohexadecanoyl-phosphatidate cytidylyltransferase, EC 2.7.7.41
   CTP + H+ + 1,2-diisohexadecanoyl-sn-glycerol 3-phosphate (14-methyl-pentadecanoyl, iso-C16) → CDP-1,2-diisohexadecanoylglycerol (14-methyl-pentadecanoyl, iso-C16) + Diphosphate  (cytosol)
   Genes: OGI_RS03460

82. isohexadecanoyl-CDPdiacylglycerolsn-glycerol-3-phosphate 3-phosphatidyltransferase, EC 2.7.8.5
   CDP-1,2-diisohexadecanoylglycerol (14-methyl-pentadecanoyl, iso-C16) + Glycerol 3-phosphate → CMP + H+ + Phosphatidylglycerophosphate (14-methylpentadecanoyl, iso-C16)  (cytosol)
   Genes: OGI_RS13795

83. isoheptadecanoyl-glycerol-3-phosphate O-acyltransferase, EC 2.3.1.15
   Glycerol 3-phosphate + fa11coa, Iso-C17:0 CoA Isoheptadecanoyl-CoA → 1-isoheptadecanoyl-sn-glycerol 3-phosphate (15-methyl-hexadecanoyl, iso-C17) + CoA  (cytosol)
   Genes: OGI_RS06015 and OGI_RS12790

84. isoheptadecanoyl-1-acylglycerol-3-phosphate O-acyltransferase, EC 2.3.1.51
   1-isoheptadecanoyl-sn-glycerol 3-phosphate (15-methyl-hexadecanoyl, iso-C17) + fa11coa, Iso-C17:0 CoA Isoheptadecanoyl-CoA → CoA + 1,2-diisoheptadecanoyl-sn-glycerol 3-phosphate (15-methyl-hexadecanoyl, iso-C17)  (cytosol)
   Genes: OGI_RS08855

85. isoheptadecanoyl-phosphatidate cytidylyltransferase, EC 2.7.7.41
   CTP + H+ + 1,2-diisoheptadecanoyl-sn-glycerol 3-phosphate (15-methyl-hexadecanoyl, iso-C17) → CDP-1,2-diisoheptadecanoylglycerol (15-methyl-hexadecanoyl, iso-C17) + Diphosphate  (cytosol)
   Genes: OGI_RS03460

86. isoheptadecanoyl-CDPdiacylglycerolsn-glycerol-3-phosphate 3-phosphatidyltransferase, EC 2.7.8.5
   CDP-1,2-diisoheptadecanoylglycerol (15-methyl-hexadecanoyl, iso-C17) + Glycerol 3-phosphate → CMP + H+ + Phosphatidylglycerophosphate (15-methyl-hexadecanoyl, iso-C17)  (cytosol)
   Genes: OGI_RS13795

87. isoheptadecanoyl-Phosphatidylglycerophosphate phosphohydrolase, EC 3.1.3.27
   H2O + Phosphatidylglycerophosphate (15-methyl-hexadecanoyl, iso-C17) → Phosphatidylglycerol (15-methyl-hexadecanoyl, iso-C17) + phosphate  (cytosol)

88. isoheptadecanoyl-CDPdiacylglycerol-serine O-phosphatidyltransferase, EC 2.7.8.8
   CDP-1,2-diisoheptadecanoylglycerol (15-methyl-hexadecanoyl, iso-C17) + L-serine → CMP + H+ + Phosphatidylserine (15-methyl-hexadecanoyl, iso-C17)  (cytosol)

89. isoheptadecanoyl-phosphatidylserine decarboxylase, EC 4.1.1.65
   H+ + Phosphatidylserine (15-methyl-hexadecanoyl, iso-C17) → CO2 + Phosphatidylethanolamine (15-methyl-hexadecanoyl, iso-C17)  (cytosol)

90. isoheptadecanoyl-phosphatidic acid phosphatase, EC 3.1.3.4
   H2O + 1,2-diisoheptadecanoyl-sn-glycerol 3-phosphate (15-methyl-hexadecanoyl, iso-C17) → 1,2-Diisoheptadecanoyl-sn-glycerol + phosphate  (cytosol)

91. isoheptadecanoyl-Diacylglycerol kinase, EC 2.7.1.107
   1,2-Diisoheptadecanoyl-sn-glycerol + ATP → ADP + H+ + 1,2-diisoheptadecanoyl-sn-glycerol 3-phosphate (15-methyl-hexadecanoyl, iso-C17)  (cytosol)
   Genes: OGI_RS09705

92. glycerol-3-phosphate cytidylyltransferase, EC 2.7.7.39
   CTP + Glycerol 3-phosphate + H+ → CDPglycerol + Diphosphate  (cytosol)

93. Glycerol-3-Phosphate Dehydrogenase (NAD), EC 1.1.1.94
   Glycerol 3-phosphate + NAD+ ⇌ Dihydroxyacetone phosphate + H+ + NADH  (cytosol)
   Genes: OGI_RS09850 or OGI_RS07980

94. glycerol-3-phosphate dehydrogenase (NADP), EC 1.1.1.94
   Glycerol 3-phosphate + NADP+ → Dihydroxyacetone phosphate + H+ + NADPH  (cytosol)
   Genes: OGI_RS09850 or OGI_RS07980

95. glycerol 3 phosphate oxidase, EC 1.1.3.21
   Glycerol 3-phosphate + O2 → Dihydroxyacetone phosphate + Hydrogen peroxide  (cytosol)
   Genes: OGI_RS11920

96. Phosphatidylserine syntase (n-C18:0), EC 2.7.8.8
   CDP-1,2-dioctadecanoylglycerol + L-serine → CMP + H+ + phosphatidylserine (dioctadecanoyl, n-C18:0)  (cytosol)

97. Phosphatidylserine decarboxylase (n-C18:0), EC 4.1.1.65
   H+ + phosphatidylserine (dioctadecanoyl, n-C18:0) → CO2 + phosphatidylethanolamine (dioctadecanoyl, n-C18:0)  (cytosol)

98. apolipoprotein N acyl transferase, EC 2.3.1.-
   Acetyl-CoA + H2O + 2,3,4,5-Tetrahydrodipicolinate ⇌ N Acetyl L 2 amino 6 oxopimelate + CoA  (cytosol)
   Genes: 1138885.3.1742.peg

99. diacylglycerol kinase (n-C12:0), EC 2.7.1.107
   1,2-Diacyl-sn-glycerol (didodecanoyl, n-C12:0) + ATP → ADP + H+ + 1,2-didodecanoyl-sn-glycerol 3-phosphate  (cytosol)
   Genes: OGI_RS09705

100. diacylglycerol kinase (n-C14:0), EC 2.7.1.107
   1,2-Diacyl-sn-glycerol (ditetradecanoyl, n-C14:0) + ATP → ADP + H+ + 1,2-ditetradecanoyl-sn-glycerol 3-phosphate  (cytosol)
   Genes: OGI_RS09705

101. diacylglycerol kinase (n-C14:1), EC 2.7.1.107
   1,2-Diacyl-sn-glycerol (ditetradec-7-enoyl, n-C14:1) + ATP → ADP + H+ + 1,2-ditetradec-7-enoyl-sn-glycerol 3-phosphate  (cytosol)
   Genes: OGI_RS09705

102. diacylglycerol kinase (n-C16:0), EC 2.7.1.107
   1,2-Diacyl-sn-glycerol (dihexadecanoyl, n-C16:0) + ATP → ADP + H+ + 1,2-dihexadecanoyl-sn-glycerol 3-phosphate  (cytosol)
   Genes: OGI_RS09705

103. diacylglycerol kinase (n-C16:1), EC 2.7.1.107
   1,2-Diacyl-sn-glycerol (dihexadec-9-enoyl, n-C16:1) + ATP → ADP + H+ + 1,2-dihexadec-9-enoyl-sn-glycerol 3-phosphate  (cytosol)
   Genes: OGI_RS09705

104. diacylglycerol kinase (n-C18:0), EC 2.7.1.107
   1,2-Diacyl-sn-glycerol (dioctadecanoyl, n-C18:0) + ATP → ADP + H+ + 1,2-dioctadecanoyl-sn-glycerol 3-phosphate  (cytosol)
   Genes: OGI_RS09705

105. diacylglycerol kinase (n-C18:1), EC 2.7.1.107
   1,2-Diacyl-sn-glycerol (dioctadec-11-enoyl, n-C18:1) + ATP → ADP + H+ + 1,2-dioctadec-11-enoyl-sn-glycerol 3-phosphate  (cytosol)
   Genes: OGI_RS09705

106. Glycerophosphodiester Phosphodiesterase (Glycerophosphocholine), EC 3.1.4.2, 3.1.4.46
   sn-Glycero-3-phosphocholine + H2O → Choline + Glycerol 3-phosphate + H+  (cytosol)
   Genes: OGI_RS07650 or OGI_RS03240

107. Glycerophosphodiester phosphodiesterase (Glycerophosphoethanolamine), EC 3.1.4.46
   sn-Glycero-3-phosphoethanolamine + H2O → Ethanolamine + Glycerol 3-phosphate + H+  (cytosol)
   Genes: OGI_RS03240 or OGI_RS07650

108. Glycerophosphodiester phosphodiesterase (Glycerophosphoglycerol), EC 3.1.4.46
   Glycerophosphoglycerol + H2O → Glycerol 3-phosphate + Glycerol + H+  (cytosol)
   Genes: OGI_RS03240 or OGI_RS07650

109. anteisopentadecanoyl-Diacylglycerol kinase, EC 2.7.1.107
   1,2-Dianteisopentadecanoyl-sn-glycerol + ATP → ADP + H+ + 1,2-dianteisopentadecanoyl-sn-glycerol 3-phosphate (12-methyl-tetradecanoyl, anteiso-C15)  (cytosol)
   Genes: OGI_RS09705

110. isohexadecanoyl-Diacylglycerol kinase, EC 2.7.1.107
   1,2-Diisohexadecanoyl-sn-glycerol + ATP → ADP + H+ + 1,2-diisohexadecanoyl-sn-glycerol 3-phosphate (14-methyl-pentadecanoyl, iso-C16)  (cytosol)
   Genes: OGI_RS09705

111. isopentadecanoyl-Diacylglycerol kinase, EC 2.7.1.107
   1,2-Diisopentadecanoyl-sn-glycerol + ATP → ADP + H+ + 1,2-diisopentadecanoyl-sn-glycerol 3-phosphate (13-methyl-tetradecanoyl, iso-C15)  (cytosol)
   Genes: OGI_RS09705

112. isotetradecanoyl-Diacylglycerol kinase, EC 2.7.1.107
   1,2-Diisotetradecanoyl-sn-glycerol + ATP → ADP + H+ + 1,2-diisotetradecanoyl-sn-glycerol 3-phosphate (12-methyl-tridecanoyl, iso-C14)  (cytosol)
   Genes: OGI_RS09705